methylerythritol phosphate pathway II in an organism or community that the file does not name
Subsystem of Rectum.out.p_ctg.gfa.seq.fa.len.linear.fa.bin.1402 (ParkinsonLab/ChickenGIT_modeling), a genome-scale metabolic model of an organism or community that the file does not name. It holds 3 reactions and 3 genes.

reaction | equation | compartment | EC | gene rule | PMID
rxn03909_c0: 1-Deoxy-D-xylulose-5-phosphate pyruvate-lyase (carboxylating) | H+ + Pyruvate + Glyceraldehyde3-phosphate → CO2 + 1-deoxy-D-xylulose5-phosphate | cytosol | 2.2.1.7, 4.1.3.37 | Rectum_out_p_ctg_gfa_seq_fa_len_linear_f_366309_367730 | -
rxn06991_c0: (E)-4-hydroxy-3-methylbut-2-en-1-yl-diphosphate:protein-disulfide | 2-C-methyl-D-erythritol2-4-cyclodiphosphate + Protein dithiol → H2O + 1-Hydroxy-2-methyl-2-butenyl 4-diphosphate + Protein disulfide | cytosol | 1.17.7.1, 1.17.4.3 | Rectum_out_p_ctg_gfa_seq_fa_len_linear_f_490466_491533 | -
rxn26477_c0: (E)-4-hydroxy-3-methylbut-2-enyl-diphosphate synthase | 2 H+ + 2-C-methyl-D-erythritol2-4-cyclodiphosphate + 2 Reducedferredoxins-c0 → H2O + 1-Hydroxy-2-methyl-2-butenyl 4-diphosphate + 2 Oxidizedferredoxins-c0 | cytosol | 1.17.7.3 | Rectum_out_p_ctg_gfa_seq_fa_len_linear_f_490463_491509 | -